Path2Models BMID000000142330: Isoquinoline alkaloid biosynthesis
Organism: Bacillus thuringiensis MC28
3 reactions and 6 genes.
The model assigns no subsystems; reactions are grouped by the KEGG pathway of their KEGG reaction, so a group may be only a fragment of its pathway. Arrows are two-way because the pipeline did not curate directions.

- H2O + dopamine + dioxygen <-> 3,4-dihydroxyphenylacetaldehyde + NH4(+) + hydrogen peroxide in the intracellular. 4-(2-Aminoethyl)-1,2-benzenediol:oxygen oxidoreductase(deaminating)(flavin-containing) (EC 1.4.3.21, 1.4.3.4, 1.4.3.6, 1.4.9.2), encoded by MC28_1134 or MC28_1240 or MC28_C051. KEGG R04300.
- H(+) + H2O + dioxygen + L-tyrosine zwitterion <-> H(+) + NH4(+) + 3-(4-hydroxyphenyl)pyruvate + hydrogen peroxide in the intracellular. L-Tyrosine:oxygen oxidoreductase (deaminating) (EC 1.4.3.2), encoded by MC28_0752 or MC28_0779 or MC28_2141. KEGG R00729.
- 2-oxoglutarate + L-tyrosine zwitterion <-> 3-(4-hydroxyphenyl)pyruvate + L-glutamate in the intracellular. L-tyrosine:2-oxoglutarate aminotransferase (EC 2.6.1.1, 2.6.1.5, 2.6.1.57, 2.6.1.9), encoded by MC28_0779 or MC28_0752 or MC28_2141. KEGG R00734.